# Valine, leucine and isoleucine degradation - Sulfitobacter sp. S190
KEGG pathway susq00280
Organism: Sulfitobacter sp. S190 (Prokaryotes > Bacteria > Alphaproteobacteria > Sulfitobacter)
Derived from the reference map by orthology, which does not show that the pathway is active here.
Only part of this genome's gene assignments is listed here.
Class: Metabolism > Amino acid metabolism

Propanoyl-CoA metabolism, propanoyl-CoA => succinyl-CoA (module M00741, complete in this genome):
1) Propanoyl-CoA => (S)-Methylmalonyl-CoA. ATP + Propanoyl-CoA + HCO3- <=> ADP + Orthophosphate + (S)-Methylmalonyl-CoA (R01859, EC 6.4.1.3). Catalysed by propionyl-CoA carboxylase alpha subunit: K3756_12530; propionyl-CoA carboxylase beta subunit: K3756_12560.
2) (S)-Methylmalonyl-CoA <=> (R)-Methylmalonyl-CoA. (R)-Methylmalonyl-CoA <=> (S)-Methylmalonyl-CoA (R02765, EC 5.1.99.1). Catalysed by methylmalonyl-CoA/ethylmalonyl-CoA epimerase: mce (K3756_15755).
3) (R)-Methylmalonyl-CoA <=> Succinyl-CoA (R00833, EC 5.4.99.2). Catalysed by methylmalonyl-CoA mutase: scpA (K3756_12515).

Leucine degradation, leucine => acetoacetate + acetyl-CoA (module M00036, partly present):
1) L-Leucine <=> 4-Methyl-2-oxopentanoate. L-Leucine + 2-Oxoglutarate <=> 4-Methyl-2-oxopentanoate + L-Glutamate (R01090, EC 2.6.1.42). Catalysed by branched-chain amino acid aminotransferase: K3756_00840, K3756_06370, K3756_13300.
2) 4-Methyl-2-oxopentanoate + Enzyme N6-(lipoyl)lysine => [Dihydrolipoyllysine-residue (2-methylpropanoyl)transferase] S-(3-methylbutanoyl)dihydrolipoyllysine. Reaction R07601 then R07602.
3) [Dihydrolipoyllysine-residue (2-methylpropanoyl)transferase] S-(3-methylbutanoyl)dihydrolipoyllysine => 3-Methylbutanoyl-CoA + Enzyme N6-(dihydrolipoyl)lysine. Reaction R04097.
4) Enzyme N6-(dihydrolipoyl)lysine => Enzyme N6-(lipoyl)lysine. Enzyme N6-(dihydrolipoyl)lysine + NAD+ <=> Enzyme N6-(lipoyl)lysine + NADH + H+ (R07618, EC 1.8.1.4). Catalysed by dihydrolipoyl dehydrogenase: lpdA (K3756_09810), lpdA (K3756_13555).
5) From the product of step 3: 3-Methylbutanoyl-CoA => 3-Methylcrotonyl-CoA. 3-Methylbutanoyl-CoA + FAD <=> 3-Methylcrotonyl-CoA + FADH2 (R04095, EC 1.3.8.4, 1.3.8.7). Catalysed by acyl-CoA dehydrogenase: K3756_00745, K3756_10260, K3756_18065; isovaleryl-CoA dehydrogenase: K3756_06830.
6) 3-Methylcrotonyl-CoA => 3-Methylglutaconyl-CoA. ATP + 3-Methylcrotonyl-CoA + HCO3- <=> ADP + Orthophosphate + 3-Methylglutaconyl-CoA (R04138, EC 6.4.1.4). Catalysed by 3-methylcrotonyl-CoA carboxylase alpha subunit: K3756_06850; 3-methylcrotonyl-CoA carboxylase beta subunit: K3756_06845.
7) 3-Methylglutaconyl-CoA <=> (S)-3-Hydroxy-3-methylglutaryl-CoA. (S)-3-Hydroxy-3-methylglutaryl-CoA <=> 3-Methylglutaconyl-CoA + H2O (R02085, EC 4.2.1.18). Catalysed by methylglutaconyl-CoA hydratase: K3756_06865.
8) (S)-3-Hydroxy-3-methylglutaryl-CoA => Acetoacetate. (S)-3-Hydroxy-3-methylglutaryl-CoA <=> Acetyl-CoA + Acetoacetate (R01360, EC 4.1.3.4). Catalysed by hydroxymethylglutaryl-CoA lyase: K3756_06860.

Further reactions:
  (S)-2-Methylbutanoyl-CoA => 2-Methylbut-2-enoyl-CoA. (S)-2-Methylbutanoyl-CoA + Acceptor <=> 2-Methylbut-2-enoyl-CoA + Reduced acceptor (R03172, EC 1.3.8.7). Catalysed by acyl-CoA dehydrogenase: K3756_00745, K3756_10260, K3756_18065.
  2-Methylbut-2-enoyl-CoA => (2S,3S)-3-Hydroxy-2-methylbutanoyl-CoA. (2S,3S)-3-Hydroxy-2-methylbutanoyl-CoA <=> 2-Methylbut-2-enoyl-CoA + H2O (R04204, EC 4.2.1.17). Catalysed by 3-hydroxyacyl-CoA dehydrogenase / enoyl-CoA hydratase / 3-hydroxybutyryl-CoA epimerase: K3756_04190.
  (2S,3S)-3-Hydroxy-2-methylbutanoyl-CoA <=> 2-Methylacetoacetyl-CoA. (2S,3S)-3-Hydroxy-2-methylbutanoyl-CoA + NAD+ <=> 2-Methylacetoacetyl-CoA + NADH + H+ (R04203, EC 1.1.1.35). Catalysed by 3-hydroxyacyl-CoA dehydrogenase / enoyl-CoA hydratase / 3-hydroxybutyryl-CoA epimerase: K3756_04190.
  2-Methylacetoacetyl-CoA => Propanoyl-CoA + Acetyl-CoA. Propanoyl-CoA + Acetyl-CoA <=> CoA + 2-Methylacetoacetyl-CoA (R00927, EC 2.3.1.16). Catalysed by acetyl-CoA acyltransferase: K3756_14855.
  Acetyl-CoA <=> Acetoacetyl-CoA. 2 Acetyl-CoA <=> CoA + Acetoacetyl-CoA (R00238, EC 2.3.1.16, 2.3.1.9). Catalysed by acetyl-CoA C-acetyltransferase: K3756_02105, K3756_03675, K3756_04200, K3756_16400, K3756_17460; acetyl-CoA acyltransferase: K3756_14855.
  2-Methylpropanoyl-CoA => 2-Methylprop-2-enoyl-CoA. 2-Methylpropanoyl-CoA + Acceptor <=> 2-Methylprop-2-enoyl-CoA + Reduced acceptor (R02661, EC 1.3.8.7). Catalysed by acyl-CoA dehydrogenase: K3756_00745, K3756_10260, K3756_18065.
  2-Methylprop-2-enoyl-CoA => (S)-3-Hydroxyisobutyryl-CoA. 2-Methylprop-2-enoyl-CoA + H2O <=> (S)-3-Hydroxyisobutyryl-CoA (R04224, EC 4.2.1.17). Catalysed by 3-hydroxyacyl-CoA dehydrogenase / enoyl-CoA hydratase / 3-hydroxybutyryl-CoA epimerase: K3756_04190.
  (S)-3-Hydroxyisobutyrate <=> (S)-Methylmalonate semialdehyde. (S)-3-Hydroxyisobutyrate + NAD+ <=> (S)-Methylmalonate semialdehyde + NADH + H+ (R05066, EC 1.1.1.31). Catalysed by 3-hydroxyisobutyrate dehydrogenase: K3756_05985, mmsB (K3756_09785).
  (S)-Methylmalonate semialdehyde => Methylmalonate. (S)-Methylmalonate semialdehyde + NAD+ + H2O <=> Methylmalonate + NADH + H+ (R03869, EC 1.2.1.3). Catalysed by aldehyde dehydrogenase (NAD+): K3756_10385, K3756_16215, K3756_16340.
  Methylmalonate => (R)-Methylmalonyl-CoA. Methylmalonate + CoA + ATP <=> (R)-Methylmalonyl-CoA + AMP + Diphosphate (R03383, EC 6.2.1.-). Catalysed by malonyl-CoA/methylmalonyl-CoA synthetase: K3756_10615.
  3-Methylcrotonyl-CoA <=> 3-Hydroxyisovaleryl-CoA. 3-Hydroxyisovaleryl-CoA <=> 3-Methylcrotonyl-CoA + H2O (R04137, EC 4.2.1.17). Catalysed by 3-hydroxyacyl-CoA dehydrogenase / enoyl-CoA hydratase / 3-hydroxybutyryl-CoA epimerase: K3756_04190.
  Acetoacetate <=> Acetoacetyl-CoA. Succinyl-CoA + Acetoacetate <=> Succinate + Acetoacetyl-CoA (R00410, EC 2.8.3.5). Catalysed by 3-oxoacid CoA-transferase subunit A: K3756_05325; 3-oxoacid CoA-transferase subunit B: K3756_05320.
  L-Valine <=> 3-Methyl-2-oxobutanoic acid. L-Valine + 2-Oxoglutarate <=> 3-Methyl-2-oxobutanoic acid + L-Glutamate (R01214, EC 2.6.1.42). Catalysed by branched-chain amino acid aminotransferase: K3756_00840, K3756_06370, K3756_13300.
  2-Methyl-3-oxopropanoate => Propanoyl-CoA. 2-Methyl-3-oxopropanoate + CoA + NAD+ <=> Propanoyl-CoA + CO2 + NADH + H+ (R00922, EC 1.2.1.27). Catalysed by malonate-semialdehyde dehydrogenase (acetylating) / methylmalonate-semialdehyde dehydrogenase: K3756_09770.
  L-Isoleucine <=> (S)-3-Methyl-2-oxopentanoic acid. L-Isoleucine + 2-Oxoglutarate <=> (S)-3-Methyl-2-oxopentanoic acid + L-Glutamate (R02199, EC 2.6.1.42). Catalysed by branched-chain amino acid aminotransferase: K3756_00840, K3756_06370, K3756_13300.
  L-3-Aminoisobutanoate <=> (S)-Methylmalonate semialdehyde. L-3-Aminoisobutanoate + 2-Oxoglutarate <=> (S)-Methylmalonate semialdehyde + L-Glutamate (R04188, EC 2.6.1.22). Catalysed by 4-aminobutyrate aminotransferase / (S)-3-amino-2-methylpropionate transaminase / 5-aminovalerate transaminase: gabT (K3756_01510).

Modules complete in this genome:
  Propanoyl-CoA metabolism, propanoyl-CoA => succinyl-CoA (M00741)
